Cardiolipin Biosynthesis CL(20:3(11Z,14Z,17Z)/18:0/20:5(5Z,8Z,11Z,14Z,17Z)/20:5(5Z,8Z,11Z,14Z,17Z)) (SMP0238491)

Organism: Homo sapiens
Category: Metabolite Pathway / Metabolic

Reactions among these elements:
1. Dihydroxyacetone phosphate + NADH => Glycerol 3-phosphate + NAD; enzyme: Glycerol-3-phosphate dehydrogenase [NAD(+)], cytoplasmic (GPD1)

Proteins:
Glycerol-3-phosphate dehydrogenase [NAD(+)], cytoplasmic (GPD1, P21695); 1-Acyl-sn-glycerol-3-phosphate acyltransferase epsilon (AGPAT5, Q9NUQ2); Phosphatidate cytidylyltransferase 2 (CDS2, O95674); CDP-diacylglycerol--glycerol-3-phosphate 3-phosphatidyltransferase, mitochondrial (PGS1, Q32NB8); Phosphatidylglycerophosphatase and protein-tyrosine phosphatase 1 (PTPMT1, Q8WUK0); Cardiolipin synthase (CRLS1, Q9UJA2); Glycerol-3-phosphate acyltransferase

Genes in the diagram:
GPAM

Metabolites:
CDP-DG(20:5(5Z,8Z,11Z,14Z,17Z)/20:5(5Z,8Z,11Z,14Z,17Z)); Coenzyme A; Cytidine monophosphate; Cytidine triphosphate; Dihydroxyacetone phosphate; Eicosatrienoyl-CoA; Glycerol 3-phosphate; Hydrogen Ion; NAD; NADH; PG(16:0/16:0); Phosphate; Pyrophosphate; Stearoyl-CoA; Water

Summary:
Cardiolipin (CL) is an important component of the inner mitochondrial membrane where it constitutes about 20% of the total lipid composition. It is essential for the optimal function of numerous enzymes that are involved in mitochondrial energy metabolism (Wikipedia). Cardiolipin biosynthesis occurs mainly in the mitochondria, but there also exists an alternative synthesis route for CDP-diacylglycerol that takes place in the endoplasmic reticulum. This second route may supplement this pathway. All membrane-localized enzymes are coloured dark green in the image. First, dihydroxyacetone phosphate (or glycerone phosphate) from glycolysis is used by the cytosolic enzyme glycerol-3-phosphate dehydrogenase [NAD(+)] to synthesize sn-glycerol 3-phosphate. Second, the mitochondrial outer membrane enzyme glycerol-3-phosphate acyltransferase esterifies an acyl-group to the sn-1 position of sn-glycerol 3-phosphate to form 1-acyl-sn-glycerol 3-phosphate (lysophosphatidic acid or LPA). Third, the enzyme 1-acyl-sn-glycerol-3-phosphate acyltransferase converts LPA into phosphatidic acid (PA or 1,2-diacyl-sn-glycerol 3-phosphate) by esterifying an acyl-group to the sn-2 position of the glycerol backbone. PA is then transferred to the inner mitochondrial membrane to continue cardiolipin synthesis. Fourth, magnesium-dependent phosphatidate cytidylyltransferase catalyzes the conversion of PA into CDP-diacylglycerol. Fifth, CDP-diacylglycerol--glycerol-3-phosphate 3-phosphatidyltransferase synthesizes phosphatidylglycerophosphate (PGP). Sixth, phosphatidylglycerophosphatase and protein-tyrosine phosphatase dephosphorylates PGP to form phosphatidylglycerol (PG). Last, cardiolipin synthase catalyzes the synthesis of cardiolipin by transferring a phosphatidyl group from a second CDP-diacylglycerol to PG. It requires a divalent metal cation cofactor.

References:
PMID 16678169, PMID 21173190, PMID 22409430, PMID 16460752, PMID 24549054, PMID 7772607, PMID 14702039, PMID 17974005